One subsystem of 1017.4 (emmamglass/ProbioticsAndWomensHealth), a genome-scale metabolic model of Capnocytophaga gingivalis: 24 reactions and 15 genes.
The model file names no subsystems; reactions are grouped by the subsystem or pathway that their identifiers have in BiGG, VMH, KEGG or MetaCyc, so a group may be only a fragment of its pathway.
Gene identifiers with a prefix, such as xph:XppCFBP6546_13635, appear to be sequence matches in KEGG and can belong to other species.

1. cardiolipin synthase, EC 2.7.8.-
   2 Phosphatidylglycerol <-> Glycerol + Cardiolipin  (cytosol)
   Genes: xph:XppCFBP6546_13635

2. Cdp-Diacylglycerol:Phosphatidylglycerol 3-Phosphatidyltransferase, EC 2.7.8.-
   CDP-diacylglycerol + Phosphatidylglycerol <-> Cardiolipin + CMP + H+  (cytosol)
   Genes: cgh:CGC50_09775

3. Geranylgeranyl Diphosphate:Sn-3-O-(Geranylgeranyl)Glycerol 1-Phosphate Geranylgeranyltransferase, EC 2.5.1.42
   Geranylgeranyl diphosphate + sn-3-O-(Geranylgeranyl)glycerol 1-phosphate -> 2,3-Bis-O-(geranylgeranyl)glycerol 1-phosphate + PPi + H+  (cytosol)
   Genes: cgh:CGC50_05355

4. Phosphatidylcholine 2-acylhydrolase, EC 3.1.1.4
   Lecithin + H2O <-> 2-Lysolecithin + H+ + Fatty acid  (cytosol)
   Genes: cspu:CGC55_01970 or coc:Coch_2175

5. 2-Lysophosphatidylcholine Acylhydrolase, EC 3.1.1.5
   H2O + 2-Lysolecithin <-> Carboxylic acid + H+ + Glycerophosphocholine  (cytosol)
   Genes: gai:IMCC3135_25225 or dal:Dalk_2094

6. Phosphatidylserine 1-acylhydrolase, EC 3.1.1.32
   ps_BS + H2O <-> 2-Acyl-sn-glycero-3-phosphoserine + Carboxylic acid + H+  (cytosol)
   Genes: cspu:CGC55_01970 or coc:Coch_2175

7. Phosphatidylethanolamine 2-acylhydrolase, EC 3.1.1.4
   Phosphatidylethanolamine + H2O <-> L-2-Lysophosphatidylethanolamine + Carboxylic acid + H+  (cytosol)
   Genes: cspu:CGC55_01970 or coc:Coch_2175

8. Phosphatidylethanolamine 1-acylhydrolase, EC 3.1.1.32
   H2O + Phosphatidylethanolamine <-> L-1-Lysophosphatidylethanolamine + Carboxylic acid + H+  (cytosol)
   Genes: cspu:CGC55_01970 or coc:Coch_2175

9. L-2-Lysophosphatidylethanolamine aldehydohydrolase, EC 3.1.1.5
   L-1-Lysophosphatidylethanolamine + H2O <-> Carboxylic acid + H+ + Glycerophosphoethanolamine  (cytosol)
   Genes: gai:IMCC3135_25225 or dal:Dalk_2094

10. 1-Acyl-sn-glycero-3-phosphoethanolamine aldehydohydrolase, EC 3.1.1.5
   H2O + L-2-Lysophosphatidylethanolamine <-> Carboxylic acid + H+ + Glycerophosphoethanolamine  (cytosol)
   Genes: gai:IMCC3135_25225 or dal:Dalk_2094

11. Glycerophosphodiester phosphodiesterase (Glycerophosphoethanolamine), EC 3.1.4.2, 3.1.4.46
   Glycerophosphoethanolamine + H2O -> H+ + Glycerol-3-phosphate + Aminoethanol  (cytosol)
   Genes: cgh:CGC50_07685

12. 1.1.1.8-RXN, EC 1.1.1.94
   Glycerol-3-phosphate + NAD <-> NADH + H+ + Glycerone-phosphate  (cytosol)
   Genes: cgh:CGC50_08585

13. Glycerol-3-Phosphate Dehydrogenase (Nad(P)+)-(Nadp), EC 1.1.1.94
   NADP + Glycerol-3-phosphate <-> NADPH + H+ + Glycerone-phosphate  (cytosol)
   Genes: cgh:CGC50_08585

14. CDPdiacylglycerol:sn-glycerol-3-phosphate 3-phosphatidyltransferase, EC 2.7.8.5
   Glycerol-3-phosphate + CDP-diacylglycerol <-> Phosphatidylglycerophosphate + CMP + H+  (cytosol)
   Genes: cgh:CGC50_09375

15. Phosphatidylglycerol cholinephosphohydrolase, EC 3.1.4.3
   Phosphatidylglycerol + H2O <-> H+ + Glycerol-3-phosphate + 1,2-Diacyl-sn-glycerol  (cytosol)

16. Ethanolamine Ammonia-Lyase (Acetaldehyde-Forming), EC 4.3.1.7
   Aminoethanol -> NH3 + Acetaldehyde  (cytosol)
   Genes: cpy:Cphy_2647

17. Sn-Glycero-3-Phosphocholine Glycerophosphohydrolase, EC 3.1.4.2, 3.1.4.46
   Glycerophosphocholine + H2O -> Choline + H+ + Glycerol-3-phosphate  (cytosol)
   Genes: cgh:CGC50_07685

18. 2-Acyl-sn-glycero-3-phosphocholine acylhydrolase, EC 3.1.1.5
   H2O + 3-Lysolecithin <-> H+ + Glycerophosphocholine + Fatty acid  (cytosol)
   Genes: gai:IMCC3135_25225 or dal:Dalk_2094

19. Phosphatidylcholine 1-acylhydrolase, EC 3.1.1.32
   H2O + Lecithin <-> 3-Lysolecithin + H+ + Fatty acid  (cytosol)
   Genes: cspu:CGC55_01970 or coc:Coch_2175

20. CTP:phosphatidate cytidyltransferase, EC 2.7.7.41
   1,2-diacyl-sn-glycerol 3-phosphate + CTP <-> CDP-diacylglycerol + PPi  (cytosol)
   Genes: cgh:CGC50_09370 or cgh:CGC50_06150

21. Phsophatidyl-L-serine carboxy-lyase, EC 4.1.1.65
   H+ + ps_BS <-> CO2 + Phosphatidylethanolamine  (cytosol)
   Genes: cgh:CGC50_10480

22. S-Adenosyl-L-Methionine:Methylethanolamine Phosphate N-Methyltransferase, EC 2.1.1.103
   N-Methylethanolamine phosphate + S-Adenosyl-L-methionine -> Phosphodimethylethanolamine + S-Adenosyl-homocysteine + H+  (cytosol)
   Genes: saci:Sinac_7015

23. S-Adenosyl-L-Methionine:Phosphodimethylethanolamine N-Methyltransferase, EC 2.1.1.103
   Phosphocholine + S-Adenosyl-homocysteine + H+ -> S-Adenosyl-L-methionine + Phosphodimethylethanolamine  (cytosol)
   Genes: saci:Sinac_7015

24. Phosphoethanolamine N-methyltransferase, EC 2.1.1.103
   Phosphoethanolamine + S-Adenosyl-L-methionine <-> S-Adenosyl-homocysteine + H+ + N-Methylethanolamine phosphate  (cytosol)
   Genes: saci:Sinac_7015

Genes: xph:XppCFBP6546_13635, cgh:CGC50_08585, cgh:CGC50_05355, cpy:Cphy_2647, cspu:CGC55_01970, coc:Coch_2175, cgh:CGC50_09370, cgh:CGC50_06150, cgh:CGC50_09375, cgh:CGC50_09775, cgh:CGC50_10480, cgh:CGC50_07685, gai:IMCC3135_25225, dal:Dalk_2094, saci:Sinac_7015

Subsystem: Glycerophospholipid metabolism